A KEGG organism pathway
Organism: Pseudoduganella albidiflava (Prokaryotes > Bacteria > Betaproteobacteria > Pseudoduganella)
Genes are placed on KEGG's reference pathway by orthology. The organism may not use every step.
Only part of this genome's gene assignments is listed here.

Reactions:
  Sulfate => Adenylyl sulfate. ATP + Sulfate <=> Diphosphate + Adenylyl sulfate (R00529, EC 2.7.7.4). Catalysed by sulfate adenylyltransferase subunit 1: EYF70_20530; sulfate adenylyltransferase subunit 2: cysD (EYF70_20525).
  Thiosulfate => Sulfate. Thiosulfate + 5 H2O + 8 Ferricytochrome c <=> 2 Sulfate + 8 Ferrocytochrome c + 10 H+ (R10151). Catalysed by L-cysteine S-thiosulfotransferase: soxA (EYF70_30445); L-cysteine S-thiosulfotransferase: soxX (EYF70_30430); sulfur-oxidizing protein SoxZ: soxZ (EYF70_30440).
  Hydrogen sulfide => L-Cysteine. O-Acetyl-L-serine + Hydrogen sulfide <=> L-Cysteine + Acetate (R00897, EC 2.5.1.47). Catalysed by cysteine synthase: cysK (EYF70_01155).

Name of this pathway: Sulfur cycle - Pseudoduganella albidiflava
KEGG pathway mali01320
Class: Pathway map

Sulfur is one of the six most common chemical elements CHNOPS that constitute living organisms. This map shows a biogeochemical cycle of sulfur compounds and how different microorganisms are responsible for chemical transformations under different environments including atmospheric, hydrospheric and lithospheric environments. Details of chemical reactions and responsible enzymes are shown in map00920 for Sulfur metabolism. Here chemical transformations are represented by KEGG modules, including sulfur reduction from elemental sulfur to hydrogen sulfide by sulfur-reducing bacteria and archaea, sulfide oxidation from hydrogen sulfide to elemental sulfur by sulfur-oxidizing phototrophs, sulfur oxidataion from thiosulfate to sulfate by sulfur-oxidizing chemotrophs, dissimilatory sulfate reduction by sulfate-reducing bacteria and archaea, and assimilatory sulfate reduction by both prokaryotes and eukaryotes excluding animals.

Modules complete in this genome:
  Cysteine biosynthesis, serine => cysteine (M00021)
